Generated by homology with MetaCyc database (JunGeng/Microbiota-D3): sucrose biosynthesis II
Organism: Clostridiales bacterium
3 reactions and 9 genes.

- ATP + D-Glucose → ADP + D-glucose-6-phosphate + H+ in the system. glucokinase;alpha-D-glucopyranose 6-kinase;ATP:D-glucose 6-phosphotransferase;hexokinase (EC 2.7.1.1, 2.7.1.2), encoded by WP_008719635.1 or WP_008720255.1 or WP_008724019.1 or WP_150846423.1 or WP_150846430.1 or WP_150846451.1.
- alpha-D-glucopyranose 1-phosphate ⇌ D-glucose-6-phosphate in the system. phosphoglucomutase;alpha-phosphoglucomutase (EC 5.4.2.2), encoded by WP_008726195.1 or WP_040382760.1.
- D-glucose-6-phosphate ⇌ beta-D-fructofuranose 6-phosphate in the system. phosphohexose isomerase;phosphoglucose isomerase;glucose-6-phosphate isomerase;Glucose-6-phosphate isomerase;glucose 6-phosphate isomerase (EC 5.3.1.9), encoded by WP_040380463.1.

Genes: WP_008719635.1, WP_008720255.1, WP_008724019.1, WP_150846423.1, WP_150846430.1, WP_150846451.1, WP_008726195.1, WP_040382760.1, WP_040380463.1